One subsystem of 1768.39 (emmamglass/ProbioticsAndWomensHealth), a genome-scale metabolic model of Mycobacterium kansasii: 8 reactions and 6 genes.
The model file names no subsystems; reactions are grouped by the subsystem or pathway that their identifiers have in BiGG, VMH, KEGG or MetaCyc, so a group may be only a fragment of its pathway.
The model names genes by KEGG entries, such as mtea:DK419_04895. These are probably homologs, not this organism's own genes.

1. rxn07348, EC 1.14.99.-
   1'-Hydroxy-gamma-carotene => Myxocoxanthin + 2 H+  (cytosol)
   Genes: mtea:DK419_04895

2. 1-hydroxy-1,2-dihydrolycopene:acceptor oxidoreductase, EC 1.3.99.27
   Rhodovibrin => Hydroxyspirilloxanthin + 2 H+  (cytosol)
   Genes: mtea:DK419_04895

3. 1-hydroxy-1,2-dihydrolycopene:acceptor oxidoreductase, EC 1.3.99.27
   Chloroxanthin <=> Demethylspheroidene + 2 H+  (cytosol)
   Genes: mtea:DK419_04895

4. Prephytoene-Diphosphate Synthase, EC 2.5.1.32, 2.5.1.99
   2 Geranylgeranyl diphosphate => PPi + H+ + Prephytoene diphosphate  (cytosol)
   Genes: noo:FE634_21990 or mkn:MKAN_10475

5. Prephytoene-Diphosphate Synthase, EC 2.5.1.32
   Prephytoene diphosphate <=> 15-cis-Phytoene + PPi + H+  (cytosol)
   Genes: noo:FE634_21990 or mkn:MKAN_10475

6. PSase, EC 2.5.1.32
   Prephytoene diphosphate <=> Phytoene + PPi + H+  (cytosol)
   Genes: noo:FE634_21990 or mkn:MKAN_10475

7. Zeaxanthin Glucosyltransferase, EC 2.4.1.276
   Zeaxanthin + 2 UDP-glucose <=> Zeaxanthin diglucoside + 2 UDP  (cytosol)
   Genes: lrs:PX52LOC_02053 or por:APT59_08125

8. Lycopene Beta-Cyclase, EC 5.5.1.19
   Lycopene => gamma-Carotene  (cytosol)
   Genes: pei:H9L10_12905

Subsystem: Carotenoid biosynthesis